Retinol metabolism in Staphylococcus aureus (strain Mu50 / ATCC 700699)
Subsystem of Path2Models BMID000000141501, a genome-scale metabolic model of Staphylococcus aureus (strain Mu50 / ATCC 700699). It holds 2 reactions and 1 gene.
The model assigns no subsystems; reactions are grouped by the KEGG pathway of their KEGG reaction, so a group may be only a fragment of its pathway. Arrows are two-way because the pipeline did not curate directions.

reaction | equation | compartment | EC | gene rule | PMID
retinol:NAD+ oxidoreductase | H(+) + NADH(2-) + retinal ⇌ all-trans-retinol + NAD(+) | intracellular | 1.1.1.1, 1.1.1.105 | SAV0605 | -
retinol: NADP+ oxidoreductase | H(+) + retinal + NADPH ⇌ all-trans-retinol + NADP(+) | intracellular | 1.1.1.-, 1.1.1.105, 1.1.1.300 | SAV0605 | -